376_genome (pavan-kumar-s/community_modelling): GDP-glucose biosynthesis
Organism: an organism or community that the file does not name
8 reactions and 2 genes.

1. ATP:D-glucose 6-phosphotransferase (rxn00216_c0), EC 2.7.1.1, 2.7.1.2
   D-Glucose + ATP → H+ + ADP + D-glucose-6-phosphate  (cytosol)
   Genes: NODE_9_202350_201163
   KEGG R00299; MetaNetX MNXR100612

2. alpha-D-Glucose 1-phosphate 1,6-phosphomutase (rxn00704_c0), EC 5.4.2.2, 2.7.5.1
   Glucose-1-phosphate ⇌ D-glucose-6-phosphate  (cytosol)
   Genes: NODE_5_429889_431394
   KEGG R08639; MetaNetX MNXR102548

3. D-Ribose 1,5-phosphomutase (rxn00778_c0), EC 5.4.2.2, 2.7.5.1
   Ribose 1-phosphate ⇌ ribose-5-phosphate  (cytosol)
   Genes: NODE_5_429889_431394
   MetaNetX MNXR106810

4. ATP:beta-D-glucose 6-phosphotransferase (rxn01169_c0), EC 2.7.1.1, 2.7.1.2
   beta-D-Glucose + ATP → H+ + ADP + beta-D-Glucose 6-phosphate  (cytosol)
   Genes: NODE_9_202350_201163
   KEGG R01600; MetaNetX MNXR107081

5. alpha-D-glucose 1,6-phosphomutase (rxn12204_c0), EC 5.4.2.2, 2.7.5.1
   Glucose-1-phosphate ⇌ beta-D-Glucose 6-phosphate  (cytosol)
   Genes: NODE_5_429889_431394

6. alpha-D-Hexose 1-phosphate 1,6-phosphomutase (rxn02379_c0), EC 5.4.2.2, 2.7.5.1
   alpha-D-Hexose 1-phosphate ⇌ alpha-D-Hexose 6-phosphate  (cytosol)
   Genes: NODE_5_429889_431394
   KEGG R03319; MetaNetX MNXR108091

7. D-Ribose 1,5-phosphomutase (rxn15115_c0), EC 5.4.2.2, 2.7.5.1
   Ribose 1-phosphate ⇌ alpha-D-Ribose 5-phosphate  (cytosol)
   Genes: NODE_5_429889_431394

8. ATP:alpha-D-glucose 6-phosphotransferase (rxn15249_c0), EC 2.7.1.1, 2.7.1.2
   ATP + ALPHA-D-GLUCOSE → H+ + ADP + 6-O-phosphonato-alpha-D-glucopyranose  (cytosol)
   Genes: NODE_9_202350_201163

Genes: NODE_9_202350_201163, NODE_5_429889_431394